Pathway: Cysteine and methionine metabolism - Caldicellulosiruptor acetigenus I77R1B
KEGG pathway cki00270
Organism: Caldicellulosiruptor acetigenus I77R1B (Prokaryotes > Bacteria > other Bacillota > Caldicellulosiruptor)
Derived from the reference map by orthology, which does not show that the pathway is active here.
Class: Metabolism > Amino acid metabolism

Cysteine biosynthesis, serine => cysteine (module M00021, complete in this genome)
1. L-Serine <=> O-Acetyl-L-serine. L-Serine + Acetyl-CoA <=> O-Acetyl-L-serine + CoA (R00586, EC 2.3.1.30). Catalysed by serine O-acetyltransferase: Calkr_2255.
2. O-Acetyl-L-serine + Hydrogen sulfide => L-Cysteine. O-Acetyl-L-serine + Hydrogen sulfide <=> L-Cysteine + Acetate (R00897, EC 2.5.1.47). Catalysed by cysteine synthase: Calkr_1148, Calkr_1627.

Methionine biosynthesis, aspartate => homoserine => methionine (module M00017, partly present)
1. L-Aspartate => 4-Phospho-L-aspartate. ATP + L-Aspartate <=> ADP + 4-Phospho-L-aspartate (R00480, EC 2.7.2.4). Catalysed by aspartate kinase: Calkr_0742.
2. 4-Phospho-L-aspartate => L-Aspartate 4-semialdehyde. L-Aspartate 4-semialdehyde + Orthophosphate + NADP+ <=> 4-Phospho-L-aspartate + NADPH + H+ (R02291, EC 1.2.1.11). Catalysed by aspartate-semialdehyde dehydrogenase: Calkr_1117.
3. L-Aspartate 4-semialdehyde <=> L-Homoserine. L-Homoserine + NAD+ <=> L-Aspartate 4-semialdehyde + NADH + H+ (R01773, EC 1.1.1.3). Catalysed by homoserine dehydrogenase: Calkr_0744. Alternatively: L-Homoserine + NADP+ <=> L-Aspartate 4-semialdehyde + NADPH + H+ (R01775, EC 1.1.1.3). Catalysed by homoserine dehydrogenase: Calkr_0744.
4. L-Homoserine <=> O-Succinyl-L-homoserine. Succinyl-CoA + L-Homoserine <=> CoA + O-Succinyl-L-homoserine (R01777, EC 2.3.1.46). Catalysed by homoserine O-acetyltransferase/O-succinyltransferase: Calkr_1106.
5. O-Succinyl-L-homoserine => L-Cystathionine. Reaction R03260. No gene is listed for this step.
6. From the product of step 3: L-Homoserine => O-Phospho-L-homoserine. ATP + L-Homoserine <=> ADP + O-Phospho-L-homoserine (R01771, EC 2.7.1.39). Catalysed by homoserine kinase: Calkr_0743.
7. O-Phospho-L-homoserine => L-Cystathionine. Reaction R13363. No gene is listed for this step.
8. L-Cystathionine => L-Homocysteine. Reaction R01286. No gene is listed for this step.
9. L-Homocysteine => L-Methionine. 5-Methyltetrahydrofolate + L-Homocysteine <=> Tetrahydrofolate + L-Methionine (R00946, EC 2.1.1.13). Catalysed by 5-methyltetrahydrofolate--homocysteine methyltransferase: Calkr_1967; methionine synthase / methylenetetrahydrofolate reductase (NADH): Calkr_0285. Alternatively: 5-Methyltetrahydropteroyltri-L-glutamate + L-Homocysteine <=> Tetrahydropteroyltri-L-glutamate + L-Methionine (R04405, EC 2.1.1.14). Catalysed by 5-methyltetrahydropteroyltriglutamate--homocysteine methyltransferase: Calkr_2186.

Methionine degradation (module M00035, partly present)
1. L-Methionine => S-Adenosyl-L-methionine. Orthophosphate + Diphosphate + S-Adenosyl-L-methionine <=> ATP + L-Methionine + H2O (R00177, EC 2.5.1.6). Catalysed by S-adenosylmethionine synthetase: Calkr_1508.
2. S-Adenosyl-L-methionine => S-Adenosyl-L-homocysteine. S-Adenosyl-L-methionine + DNA cytosine <=> S-Adenosyl-L-homocysteine + 5-Methylcytosine in DNA (R04858, EC 2.1.1.37). Catalysed by DNA (cytosine-5)-methyltransferase 1: Calkr_2131, Calkr_2643.
3. S-Adenosyl-L-homocysteine => L-Homocysteine. S-Adenosyl-L-homocysteine + H2O <=> Adenosine + L-Homocysteine (R00192, EC 3.13.2.1). Catalysed by adenosylhomocysteinase: Calkr_0651.
4. L-Serine + L-Homocysteine => L-Cystathionine. Reaction R01290. No gene is listed for this step.

Further reactions
  S-Adenosyl-L-methionine => S-Adenosylmethioninamine. S-Adenosyl-L-methionine + H+ <=> S-Adenosylmethioninamine + CO2 (R00178, EC 4.1.1.50). Catalysed by S-adenosylmethionine decarboxylase: Calkr_0460.
  S-Adenosylmethioninamine => 5'-Methylthioadenosine. S-Adenosylmethioninamine + Putrescine <=> 5'-Methylthioadenosine + Spermidine (R01920, EC 2.5.1.16). Catalysed by spermidine synthase: Calkr_1299.
  5'-Methylthioadenosine => 5-Methylthio-D-ribose. 5'-Methylthioadenosine + H2O <=> Adenine + 5-Methylthio-D-ribose (R01401, EC 3.2.2.9). Catalysed by adenosylhomocysteine nucleosidase: Calkr_1164.
  5'-Methylthioadenosine => S-Methyl-5-thio-D-ribose 1-phosphate. 5'-Methylthioadenosine + Orthophosphate <=> Adenine + S-Methyl-5-thio-D-ribose 1-phosphate (R01402, EC 2.4.2.28). Catalysed by 5'-methylthioadenosine phosphorylase: Calkr_0890, Calkr_1354; purine-nucleoside/S-methyl-5'-thioadenosine phosphorylase / adenosine deaminase: Calkr_1473.
  S-Methyl-5-thio-D-ribose 1-phosphate <=> S-Methyl-5-thio-D-ribulose 1-phosphate (R04420, EC 5.3.1.23). Catalysed by methylthioribose-1-phosphate isomerase: Calkr_1353.
  S-Adenosyl-L-homocysteine => S-Ribosyl-L-homocysteine. S-Adenosyl-L-homocysteine + H2O <=> S-Ribosyl-L-homocysteine + Adenine (R00194, EC 3.2.2.9). Catalysed by adenosylhomocysteine nucleosidase: Calkr_1164.
  Methanethiol => L-Methionine. O-Acetyl-L-homoserine + Methanethiol <=> L-Methionine + Acetate (R00651, EC 2.5.1.49). Catalysed by O-acetylhomoserine (thiol)-lyase: Calkr_1173, Calkr_1105.
  5'-Methylthioadenosine => 5'-S-Methyl-5'-thioinosine. 5'-Methylthioadenosine + H2O <=> 5'-S-Methyl-5'-thioinosine + Ammonia (R09660, EC 3.5.4.31). Catalysed by 5-methylthioadenosine/S-adenosylhomocysteine deaminase: Calkr_0652.
  S-Inosyl-L-homocysteine => S-Adenosyl-L-homocysteine. S-Adenosyl-L-homocysteine + H2O <=> S-Inosyl-L-homocysteine + Ammonia (R00193, EC 3.5.4.28). Catalysed by 5-methylthioadenosine/S-adenosylhomocysteine deaminase: Calkr_0652.
  L-Homoserine => O-Acetyl-L-homoserine. Acetyl-CoA + L-Homoserine <=> CoA + O-Acetyl-L-homoserine (R01776, EC 2.3.1.31). Catalysed by homoserine O-acetyltransferase/O-succinyltransferase: Calkr_1106.
  O-Acetyl-L-homoserine => L-Homocysteine. O-Acetyl-L-homoserine + Hydrogen sulfide <=> L-Homocysteine + Acetate (R01287, EC 2.5.1.49). Catalysed by O-acetylhomoserine (thiol)-lyase: Calkr_1173, Calkr_1105.
  O-Acetyl-L-homoserine => L-Homocysteine. O-Acetyl-L-homoserine + Thiosulfate + Thioredoxin + H+ <=> L-Homocysteine + Sulfite + Thioredoxin disulfide + Acetate (R02026). Catalysed by O-acetylhomoserine (thiol)-lyase: Calkr_1173, Calkr_1105.
  2-Oxobutanoate <=> (S)-2-Aminobutanoate. (S)-2-Aminobutanoate + 2-Oxoglutarate <=> 2-Oxobutanoate + L-Glutamate (R10991, EC 2.6.1.42). Catalysed by branched-chain amino acid aminotransferase: Calkr_1518.
  3-Sulfino-L-alanine => 3-Sulfinylpyruvate. 3-Sulfino-L-alanine + 2-Oxoglutarate <=> 3-Sulfinylpyruvate + L-Glutamate (R02619, EC 2.6.1.1). Catalysed by aspartate aminotransferase: Calkr_1109.
  Mercaptopyruvate => 3-Mercaptolactate. 3-Mercaptolactate + NAD+ <=> Mercaptopyruvate + NADH + H+ (R03104, EC 1.1.1.27). Catalysed by L-lactate dehydrogenase: Calkr_0782.
  L-Cysteine <=> Mercaptopyruvate. L-Cysteine + 2-Oxoglutarate <=> Mercaptopyruvate + Glutamate (R00896, EC 2.6.1.1). Catalysed by aspartate aminotransferase: Calkr_1109.
  L-Cysteate <=> 3-Sulfopyruvate. L-Cysteate + 2-Oxoglutarate <=> 3-Sulfopyruvate + L-Glutamate (R02433, EC 2.6.1.1). Catalysed by aspartate aminotransferase: Calkr_1109.
  3-Phosphonooxypyruvate <=> 3-Phospho-D-glycerate. 3-Phospho-D-glycerate + NAD+ <=> 3-Phosphonooxypyruvate + NADH + H+ (R01513, EC 1.1.1.95). Catalysed by D-3-phosphoglycerate dehydrogenase / 2-oxoglutarate reductase: Calkr_0457.
  O-Phospho-L-serine => L-Cysteine. O-Phospho-L-serine + Hydrogen sulfide <=> L-Cysteine + Orthophosphate (R07274, EC 2.5.1.47). Catalysed by cysteine synthase: Calkr_1148, Calkr_1627.

Modules complete in this genome
  Cysteine biosynthesis, serine => cysteine (M00021)
